One subsystem of P3_B4 (Mvgnu/glyclact), a genome-scale metabolic model of an organism or community that the file does not name: 4 reactions and 3 genes.
The model file names no subsystems; reactions are grouped by the subsystem or pathway that their identifiers have in BiGG, VMH, KEGG or MetaCyc, so a group may be only a fragment of its pathway.

1. Amidase, EC 3.5.1.4
   Acetamide + H2O -> Acetate + Ammonium  (cytosol)
   Genes: IMMFLOJA_01362
   Rhea 45048, 45049; KEGG R00321; MetaNetX MNXR95815

2. Choline dehydrogenase, EC 1.1.1.1
   Choline + NAD+ -> Betaine aldehyde + H+ + NADH  (cytosol)
   Genes: IMMFLOJA_04663
   Rhea 33051, 33052; KEGG R08557; MetaNetX MNXR96697

3. D amino acid oxidase, EC 1.4.3.19, 1.4.3.3
   D-Alanine + H2O + O2 -> Hydrogen peroxide + Ammonium + Pyruvate  (cytosol)
   Genes: IMMFLOJA_04496
   Rhea 22688, 22689; KEGG R05861; MetaNetX MNXR97134

4. NH4OH dissociation
   H+ + Ammonium hydroxide <-> H2O + Ammonium  (cytosol)
   MetaNetX MNXR101949

Genes: IMMFLOJA_01362, IMMFLOJA_04663, IMMFLOJA_04496

Subsystem: Other Amino Acid Metabolism